erythro-tetrahydrobiopterin biosynthesis I in an organism or community that the file does not name
Subsystem of ecoli_k12 (kshitijtandon/fisabio-gapseq-workshop), a genome-scale metabolic model of an organism or community that the file does not name. It holds 6 reactions and 2 genes.

1. GTP 7,8-8,9-dihydrolase (rxn00299_c0), EC 3.5.4.16
   H2O + GTP => 2 H+ + Formate + 7,8-Dihydroneopterin 3'-triphosphate  (cytosol)
   Genes: NP_416658.1

2. formamidopyrimidine nucleoside triphosphate amidohydrolase (rxn03419_c0), EC 3.5.4.16
   H2O + Formamidopyrimidine nucleoside triphosphate <=> H+ + Formate + 2,5-Diaminopyrimidine nucleoside triphosphate  (cytosol)
   Genes: NP_416658.1

3. 2,5-Diaminopyrimidine nucleoside triphosphate mutase (rxn03421_c0), EC 3.5.4.16
   2,5-Diaminopyrimidine nucleoside triphosphate <=> 2,5-Diamino-6-(5'-triphosphoryl-3',4'-trihydroxy-2'-oxopentyl)- amino-4-oxopyrimidine  (cytosol)
   Genes: NP_416658.1

4. 2-Amino-4-hydroxy-6-(erythro-1,2,3-trihydroxypropyl) dihydropteridine triphosphate hydrolase (rxn03174_c0), EC 3.5.4.16
   2,5-Diamino-6-(5'-triphosphoryl-3',4'-trihydroxy-2'-oxopentyl)- amino-4-oxopyrimidine => H2O + 7,8-Dihydroneopterin 3'-triphosphate  (cytosol)
   Genes: NP_416658.1

5. 2-amino-4-hydroxy-6-(erythro-1,2,3-trihydroxypropyl) dihydropteridine triphosphate lyase (rxn02986_c0), EC 4.2.3.12, 4.6.1.10
   7,8-Dihydroneopterin 3'-triphosphate <=> Triphosphate + 6-Pyruvoyltetrahydropterin  (cytosol)
   Genes: NP_417245.1

6. GTP 8,9-hydrolase (rxn00302_c0), EC 3.5.4.16
   H2O + GTP => H+ + Formamidopyrimidine nucleoside triphosphate  (cytosol)
   Genes: NP_416658.1